Dipeptidases in Saccharomyces cerevisiae S288C
Subsystem of The Consensus Genome-Scale Metabolic Model of Yeast (hongzhonglu/digital_cell_course), a genome-scale metabolic model of Saccharomyces cerevisiae S288C. It holds 10 reactions and 2 genes.

reaction | equation | compartment | EC | gene rule | PMID
r_4156: Methionine aminopeptidase 2 (MAP 2) (MetAP 2) (EC 3.4.11.18) (Peptidase M) | H2O + Met-Ala <=> L-methionine + L-alanine | vacuole | 3.4.11.18 | MAP2 or MAP1 | -
r_4362: dipeptidase | H2O + Gly-Met => L-methionine + L-glycine | vacuole | 3.4.13.18 | - | -
r_4386: dipeptidase | H2O + Ala-Asp => L-aspartate + L-alanine | vacuole | 3.4.13.18 | - | -
r_4409: L-alanyl-gamma-L-glutamate peptidase | H2O + Ala-Glu => L-glutamate + L-alanine | vacuole | 3.4.13.18 | - | -
r_4414: cytosol nonspecific dipeptidase | H2O + Ala-Gln => L-glutamine + L-alanine | vacuole | 3.4.13.18 | - | -
r_4415: Cytosol non-specific dipeptidase | H2O + Ala-His => L-histidine + L-alanine | vacuole | 3.4.13.18 | - | -
r_4416: Cytosol non-specific dipeptidase | H2O + Ala-Thr => L-alanine + L-threonine | vacuole | 3.4.13.18 | - | -
r_4417: Cytosol non-specific dipeptidase | H2O + Gly-Asn => L-asparagine + L-glycine | vacuole | 3.4.13.18 | - | -
r_4418: Cytosol non-specific dipeptidase | H2O + Gly-Gln => L-glutamine + L-glycine | vacuole | 3.4.13.18 | - | -
r_4439: cytosol nonspecific dipeptidase | H2O + Gly-Glu => L-glutamate + L-glycine | vacuole | 3.4.13.18 | - | -

Genes: MAP2, MAP1